A KEGG organism pathway
Organism: Comamonas testosteroni TK102 (Prokaryotes > Bacteria > Betaproteobacteria > Comamonas)
Derived from the reference map by orthology, which does not show that the pathway is active here.
Only part of this genome's gene assignments is listed here.

[Reaction sequence 1]
1. Acetyl-[acyl-carrier protein] + Malonyl-[acyl-carrier protein] => Acetoacetyl-[acp]. Acetyl-[acyl-carrier protein] + Malonyl-[acyl-carrier protein] <=> Acetoacetyl-[acp] + CO2 + Acyl-carrier protein (R04355, EC 2.3.1.179, 2.3.1.41). Catalysed by 3-oxoacyl-[acyl-carrier-protein] synthase I: O987_25250; 3-oxoacyl-[acyl-carrier-protein] synthase II: O987_15795.
2. Acetoacetyl-[acp] => (3R)-3-Hydroxybutanoyl-[acyl-carrier protein]. (3R)-3-Hydroxybutanoyl-[acyl-carrier protein] + NADP+ <=> Acetoacetyl-[acp] + NADPH + H+ (R04533, EC 1.1.1.100). Catalysed by 3-oxoacyl-[acyl-carrier protein] reductase: O987_03710, O987_22110.
3. (3R)-3-Hydroxybutanoyl-[acyl-carrier protein] => But-2-enoyl-[acyl-carrier protein]. (3R)-3-Hydroxybutanoyl-[acyl-carrier protein] <=> But-2-enoyl-[acyl-carrier protein] + H2O (R04428, EC 4.2.1.59). Catalysed by 3-hydroxyacyl-[acyl-carrier protein] dehydratase / trans-2-decenoyl-[acyl-carrier protein] isomerase: O987_25255; 3-hydroxyacyl-[acyl-carrier-protein] dehydratase: fabZ (O987_19180).
4. But-2-enoyl-[acyl-carrier protein] => Butyryl-[acp]. Butyryl-[acp] + NAD+ <=> But-2-enoyl-[acyl-carrier protein] + NADH + H+ (R04429, EC 1.3.1.9). Catalysed by enoyl-[acyl-carrier protein] reductase I: O987_11170. Alternatively: Butyryl-[acp] + NADP+ <=> But-2-enoyl-[acyl-carrier protein] + NADPH + H+ (R04430, EC 1.3.1.10). Catalysed by enoyl-[acyl-carrier protein] reductase I: O987_11170.
5. Butyryl-[acp] + Malonyl-[acyl-carrier protein] => 3-Oxohexanoyl-[acp]. Butyryl-[acp] + Malonyl-[acyl-carrier protein] <=> 3-Oxohexanoyl-[acp] + CO2 + Acyl-carrier protein (R04952, EC 2.3.1.179, 2.3.1.41). Catalysed by 3-oxoacyl-[acyl-carrier-protein] synthase I: O987_25250; 3-oxoacyl-[acyl-carrier-protein] synthase II: O987_15795.
6. 3-Oxohexanoyl-[acp] => (3R)-3-Hydroxyhexanoyl-[acyl-carrier protein]. (3R)-3-Hydroxyhexanoyl-[acyl-carrier protein] + NADP+ <=> 3-Oxohexanoyl-[acp] + NADPH + H+ (R04953, EC 1.1.1.100). Catalysed by 3-oxoacyl-[acyl-carrier protein] reductase: O987_03710, O987_22110.
7. (3R)-3-Hydroxyhexanoyl-[acyl-carrier protein] => trans-Hex-2-enoyl-[acp]. (3R)-3-Hydroxyhexanoyl-[acyl-carrier protein] <=> trans-Hex-2-enoyl-[acp] + H2O (R04954, EC 4.2.1.59). Catalysed by 3-hydroxyacyl-[acyl-carrier protein] dehydratase / trans-2-decenoyl-[acyl-carrier protein] isomerase: O987_25255; 3-hydroxyacyl-[acyl-carrier-protein] dehydratase: fabZ.
8. trans-Hex-2-enoyl-[acp] => Hexanoyl-[acp]. Hexanoyl-[acp] + NAD+ <=> trans-Hex-2-enoyl-[acp] + NADH + H+ (R04955, EC 1.3.1.9). Catalysed by enoyl-[acyl-carrier protein] reductase I: O987_11170. Alternatively: Hexanoyl-[acp] + NADP+ <=> trans-Hex-2-enoyl-[acp] + NADPH + H+ (R04956, EC 1.3.1.10). Catalysed by enoyl-[acyl-carrier protein] reductase I: O987_11170.
9. Hexanoyl-[acp] + Malonyl-[acyl-carrier protein] => 3-Oxooctanoyl-[acp]. Hexanoyl-[acp] + Malonyl-[acyl-carrier protein] <=> 3-Oxooctanoyl-[acp] + CO2 + Acyl-carrier protein (R04957, EC 2.3.1.179, 2.3.1.41). Catalysed by 3-oxoacyl-[acyl-carrier-protein] synthase I: O987_25250; 3-oxoacyl-[acyl-carrier-protein] synthase II: O987_15795.
10. 3-Oxooctanoyl-[acp] => (3R)-3-Hydroxyoctanoyl-[acyl-carrier protein]. (3R)-3-Hydroxyoctanoyl-[acyl-carrier protein] + NADP+ <=> 3-Oxooctanoyl-[acp] + NADPH + H+ (R04536, EC 1.1.1.100). Catalysed by 3-oxoacyl-[acyl-carrier protein] reductase: O987_03710, O987_22110.
11. (3R)-3-Hydroxyoctanoyl-[acyl-carrier protein] => trans-Oct-2-enoyl-[acp]. (3R)-3-Hydroxyoctanoyl-[acyl-carrier protein] <=> trans-Oct-2-enoyl-[acp] + H2O (R04537, EC 4.2.1.59). Catalysed by 3-hydroxyacyl-[acyl-carrier protein] dehydratase / trans-2-decenoyl-[acyl-carrier protein] isomerase: O987_25255; 3-hydroxyacyl-[acyl-carrier-protein] dehydratase: fabZ.
12. trans-Oct-2-enoyl-[acp] => Octanoyl-[acp]. Octanoyl-[acp] + NAD+ <=> trans-Oct-2-enoyl-[acp] + NADH + H+ (R04958, EC 1.3.1.9). Catalysed by enoyl-[acyl-carrier protein] reductase I: O987_11170. Alternatively: Octanoyl-[acp] + NADP+ <=> trans-Oct-2-enoyl-[acp] + NADPH + H+ (R04959, EC 1.3.1.10). Catalysed by enoyl-[acyl-carrier protein] reductase I: O987_11170.
13. Octanoyl-[acp] + Malonyl-[acyl-carrier protein] => 3-Oxodecanoyl-[acp]. Octanoyl-[acp] + Malonyl-[acyl-carrier protein] <=> 3-Oxodecanoyl-[acp] + CO2 + Acyl-carrier protein (R04960, EC 2.3.1.179, 2.3.1.41). Catalysed by 3-oxoacyl-[acyl-carrier-protein] synthase I: O987_25250; 3-oxoacyl-[acyl-carrier-protein] synthase II: O987_15795.
14. 3-Oxodecanoyl-[acp] => (3R)-3-Hydroxydecanoyl-[acyl-carrier protein]. (3R)-3-Hydroxydecanoyl-[acyl-carrier protein] + NADP+ <=> 3-Oxodecanoyl-[acp] + NADPH (R04534, EC 1.1.1.100). Catalysed by 3-oxoacyl-[acyl-carrier protein] reductase: O987_03710, O987_22110.
15. (3R)-3-Hydroxydecanoyl-[acyl-carrier protein] => trans-Dec-2-enoyl-[acp]. (3R)-3-Hydroxydecanoyl-[acyl-carrier protein] <=> trans-Dec-2-enoyl-[acp] + H2O (R04535, EC 4.2.1.59). Catalysed by 3-hydroxyacyl-[acyl-carrier protein] dehydratase / trans-2-decenoyl-[acyl-carrier protein] isomerase: O987_25255; 3-hydroxyacyl-[acyl-carrier-protein] dehydratase: fabZ.
16. trans-Dec-2-enoyl-[acp] => Decanoyl-[acp]. Decanoyl-[acp] + NAD+ <=> trans-Dec-2-enoyl-[acp] + NADH + H+ (R04961, EC 1.3.1.9). Catalysed by enoyl-[acyl-carrier protein] reductase I: O987_11170. Alternatively: Decanoyl-[acp] + NADP+ <=> trans-Dec-2-enoyl-[acp] + NADPH + H+ (R04962, EC 1.3.1.10). Catalysed by enoyl-[acyl-carrier protein] reductase I: O987_11170.
17. Decanoyl-[acp] + Malonyl-[acyl-carrier protein] => 3-Oxododecanoyl-[acp]. Decanoyl-[acp] + Malonyl-[acyl-carrier protein] <=> 3-Oxododecanoyl-[acp] + CO2 + Acyl-carrier protein (R04963, EC 2.3.1.179, 2.3.1.41). Catalysed by 3-oxoacyl-[acyl-carrier-protein] synthase I: O987_25250; 3-oxoacyl-[acyl-carrier-protein] synthase II: O987_15795.
18. 3-Oxododecanoyl-[acp] => (3R)-3-Hydroxydodecanoyl-[acyl-carrier protein]. (3R)-3-Hydroxydodecanoyl-[acyl-carrier protein] + NADP+ <=> 3-Oxododecanoyl-[acp] + NADPH + H+ (R04964, EC 1.1.1.100). Catalysed by 3-oxoacyl-[acyl-carrier protein] reductase: O987_03710, O987_22110.
19. (3R)-3-Hydroxydodecanoyl-[acyl-carrier protein] => trans-Dodec-2-enoyl-[acp]. (3R)-3-Hydroxydodecanoyl-[acyl-carrier protein] <=> trans-Dodec-2-enoyl-[acp] + H2O (R04965, EC 4.2.1.59). Catalysed by 3-hydroxyacyl-[acyl-carrier protein] dehydratase / trans-2-decenoyl-[acyl-carrier protein] isomerase: O987_25255; 3-hydroxyacyl-[acyl-carrier-protein] dehydratase: fabZ.
20. trans-Dodec-2-enoyl-[acp] => Dodecanoyl-[acyl-carrier protein]. Dodecanoyl-[acyl-carrier protein] + NAD+ <=> trans-Dodec-2-enoyl-[acp] + NADH + H+ (R04724, EC 1.3.1.9). Catalysed by enoyl-[acyl-carrier protein] reductase I: O987_11170. Alternatively: Dodecanoyl-[acyl-carrier protein] + NADP+ <=> trans-Dodec-2-enoyl-[acp] + NADPH + H+ (R04725, EC 1.3.1.10). Catalysed by enoyl-[acyl-carrier protein] reductase I: O987_11170.
21. Dodecanoyl-[acyl-carrier protein] + Malonyl-[acyl-carrier protein] => 3-Oxotetradecanoyl-[acp]. Dodecanoyl-[acyl-carrier protein] + Malonyl-[acyl-carrier protein] <=> 3-Oxotetradecanoyl-[acp] + CO2 + Acyl-carrier protein (R04726, EC 2.3.1.179, 2.3.1.41). Catalysed by 3-oxoacyl-[acyl-carrier-protein] synthase I: O987_25250; 3-oxoacyl-[acyl-carrier-protein] synthase II: O987_15795.
22. 3-Oxotetradecanoyl-[acp] => (3R)-3-Hydroxytetradecanoyl-[acyl-carrier protein]. (3R)-3-Hydroxytetradecanoyl-[acyl-carrier protein] + NADP+ <=> 3-Oxotetradecanoyl-[acp] + NADPH + H+ (R04566, EC 1.1.1.100). Catalysed by 3-oxoacyl-[acyl-carrier protein] reductase: O987_03710, O987_22110.
23. (3R)-3-Hydroxytetradecanoyl-[acyl-carrier protein] => trans-Tetradec-2-enoyl-[acp]. (3R)-3-Hydroxytetradecanoyl-[acyl-carrier protein] <=> trans-Tetradec-2-enoyl-[acp] + H2O (R04568, EC 4.2.1.59). Catalysed by 3-hydroxyacyl-[acyl-carrier protein] dehydratase / trans-2-decenoyl-[acyl-carrier protein] isomerase: O987_25255; 3-hydroxyacyl-[acyl-carrier-protein] dehydratase: fabZ.
24. trans-Tetradec-2-enoyl-[acp] => Tetradecanoyl-[acp]. Tetradecanoyl-[acp] + NAD+ <=> trans-Tetradec-2-enoyl-[acp] + NADH + H+ (R04966, EC 1.3.1.9). Catalysed by enoyl-[acyl-carrier protein] reductase I: O987_11170. Alternatively: Tetradecanoyl-[acp] + NADP+ <=> trans-Tetradec-2-enoyl-[acp] + NADPH + H+ (R04967, EC 1.3.1.10). Catalysed by enoyl-[acyl-carrier protein] reductase I: O987_11170.
25. Tetradecanoyl-[acp] + Malonyl-[acyl-carrier protein] => 3-Oxohexadecanoyl-[acp]. Tetradecanoyl-[acp] + Malonyl-[acyl-carrier protein] <=> 3-Oxohexadecanoyl-[acp] + CO2 + Acyl-carrier protein (R04968, EC 2.3.1.179, 2.3.1.41). Catalysed by 3-oxoacyl-[acyl-carrier-protein] synthase I: O987_25250; 3-oxoacyl-[acyl-carrier-protein] synthase II: O987_15795.
26. 3-Oxohexadecanoyl-[acp] => (3R)-3-Hydroxypalmitoyl-[acyl-carrier protein]. (3R)-3-Hydroxypalmitoyl-[acyl-carrier protein] + NADP+ <=> 3-Oxohexadecanoyl-[acp] + NADPH + H+ (R04543, EC 1.1.1.100). Catalysed by 3-oxoacyl-[acyl-carrier protein] reductase: O987_03710, O987_22110.
27. (3R)-3-Hydroxypalmitoyl-[acyl-carrier protein] => trans-Hexadec-2-enoyl-[acp]. (3R)-3-Hydroxypalmitoyl-[acyl-carrier protein] <=> trans-Hexadec-2-enoyl-[acp] + H2O (R04544, EC 4.2.1.59). Catalysed by 3-hydroxyacyl-[acyl-carrier protein] dehydratase / trans-2-decenoyl-[acyl-carrier protein] isomerase: O987_25255; 3-hydroxyacyl-[acyl-carrier-protein] dehydratase: fabZ.
28. trans-Hexadec-2-enoyl-[acp] => Hexadecanoyl-[acp]. Hexadecanoyl-[acp] + NAD+ <=> trans-Hexadec-2-enoyl-[acp] + NADH + H+ (R04969, EC 1.3.1.9). Catalysed by enoyl-[acyl-carrier protein] reductase I: O987_11170. Alternatively: Hexadecanoyl-[acp] + NADP+ <=> trans-Hexadec-2-enoyl-[acp] + NADPH + H+ (R04970, EC 1.3.1.10). Catalysed by enoyl-[acyl-carrier protein] reductase I: O987_11170.

[Reaction sequence 2]
1. Palmitoyl-CoA => trans-Hexadec-2-enoyl-CoA. Palmitoyl-CoA + FAD <=> trans-Hexadec-2-enoyl-CoA + FADH2 (R01279, EC 1.3.8.7, 1.3.8.8). Catalysed by acyl-CoA dehydrogenase: O987_16805; long-chain-acyl-CoA dehydrogenase: O987_22090.
2. trans-Hexadec-2-enoyl-CoA <=> (S)-3-Hydroxyhexadecanoyl-CoA. (S)-3-Hydroxyhexadecanoyl-CoA <=> trans-Hexadec-2-enoyl-CoA + H2O (R04738, EC 4.2.1.17). Catalysed by enoyl-CoA hydratase: O987_07620, O987_24330; 3-hydroxyacyl-CoA dehydrogenase / enoyl-CoA hydratase / 3-hydroxybutyryl-CoA epimerase: O987_07470.
3. (S)-3-Hydroxyhexadecanoyl-CoA <=> 3-Oxopalmitoyl-CoA. (S)-3-Hydroxyhexadecanoyl-CoA + NAD+ <=> 3-Oxopalmitoyl-CoA + NADH + H+ (R04737, EC 1.1.1.35). Catalysed by 3-hydroxyacyl-CoA dehydrogenase / enoyl-CoA hydratase / 3-hydroxybutyryl-CoA epimerase: O987_07470; 3-hydroxyacyl-CoA dehydrogenase: O987_18070, O987_22790.
4. 3-Oxopalmitoyl-CoA <=> Tetradecanoyl-CoA + Acetyl-CoA. Tetradecanoyl-CoA + Acetyl-CoA <=> CoA + 3-Oxopalmitoyl-CoA (R03991, EC 2.3.1.16). Catalysed by acetyl-CoA acyltransferase: O987_07325, O987_07360, O987_22200.
5. Tetradecanoyl-CoA => trans-Tetradec-2-enoyl-CoA. Tetradecanoyl-CoA + FAD <=> trans-Tetradec-2-enoyl-CoA + FADH2 (R03990, EC 1.3.8.7, 1.3.8.8). Catalysed by acyl-CoA dehydrogenase: O987_16805; long-chain-acyl-CoA dehydrogenase: O987_22090.
6. trans-Tetradec-2-enoyl-CoA <=> (S)-3-Hydroxytetradecanoyl-CoA. (S)-3-Hydroxytetradecanoyl-CoA <=> trans-Tetradec-2-enoyl-CoA + H2O (R04740, EC 4.2.1.17). Catalysed by enoyl-CoA hydratase: O987_07620, O987_24330; 3-hydroxyacyl-CoA dehydrogenase / enoyl-CoA hydratase / 3-hydroxybutyryl-CoA epimerase: O987_07470.
7. (S)-3-Hydroxytetradecanoyl-CoA <=> 3-Oxotetradecanoyl-CoA. (S)-3-Hydroxytetradecanoyl-CoA + NAD+ <=> 3-Oxotetradecanoyl-CoA + NADH (R04739, EC 1.1.1.35). Catalysed by 3-hydroxyacyl-CoA dehydrogenase / enoyl-CoA hydratase / 3-hydroxybutyryl-CoA epimerase: O987_07470; 3-hydroxyacyl-CoA dehydrogenase: O987_18070, O987_22790.
8. 3-Oxotetradecanoyl-CoA <=> Lauroyl-CoA + Acetyl-CoA. Lauroyl-CoA + Acetyl-CoA <=> CoA + 3-Oxotetradecanoyl-CoA (R03858, EC 2.3.1.16). Catalysed by acetyl-CoA acyltransferase: O987_07325, O987_07360, O987_22200.
9. Lauroyl-CoA => 2-trans-Dodecenoyl-CoA. Lauroyl-CoA + FAD <=> 2-trans-Dodecenoyl-CoA + FADH2 (R03857, EC 1.3.8.7, 1.3.8.8). Catalysed by acyl-CoA dehydrogenase: O987_16805; long-chain-acyl-CoA dehydrogenase: O987_22090.
10. 2-trans-Dodecenoyl-CoA <=> (S)-3-Hydroxydodecanoyl-CoA. (S)-3-Hydroxydodecanoyl-CoA <=> 2-trans-Dodecenoyl-CoA + H2O (R04170, EC 4.2.1.17). Catalysed by enoyl-CoA hydratase: O987_07620, O987_24330; 3-hydroxyacyl-CoA dehydrogenase / enoyl-CoA hydratase / 3-hydroxybutyryl-CoA epimerase: O987_07470.
11. (S)-3-Hydroxydodecanoyl-CoA <=> 3-Oxododecanoyl-CoA. (S)-3-Hydroxydodecanoyl-CoA + NAD+ <=> 3-Oxododecanoyl-CoA + NADH + H+ (R04741, EC 1.1.1.35). Catalysed by 3-hydroxyacyl-CoA dehydrogenase / enoyl-CoA hydratase / 3-hydroxybutyryl-CoA epimerase: O987_07470; 3-hydroxyacyl-CoA dehydrogenase: O987_18070, O987_22790.
12. 3-Oxododecanoyl-CoA <=> Decanoyl-CoA + Acetyl-CoA. Decanoyl-CoA + Acetyl-CoA <=> CoA + 3-Oxododecanoyl-CoA (R04742, EC 2.3.1.16). Catalysed by acetyl-CoA acyltransferase: O987_07325, O987_07360, O987_22200.
13. Decanoyl-CoA => trans-Dec-2-enoyl-CoA. Decanoyl-CoA + FAD <=> trans-Dec-2-enoyl-CoA + FADH2 (R04754, EC 1.3.8.7, 1.3.8.8). Catalysed by acyl-CoA dehydrogenase: O987_16805; long-chain-acyl-CoA dehydrogenase: O987_22090.
14. trans-Dec-2-enoyl-CoA <=> (S)-Hydroxydecanoyl-CoA. (S)-Hydroxydecanoyl-CoA <=> trans-Dec-2-enoyl-CoA + H2O (R04744, EC 4.2.1.17). Catalysed by enoyl-CoA hydratase: O987_07620, O987_24330; 3-hydroxyacyl-CoA dehydrogenase / enoyl-CoA hydratase / 3-hydroxybutyryl-CoA epimerase: O987_07470.
15. (S)-Hydroxydecanoyl-CoA <=> 3-Oxodecanoyl-CoA. (S)-Hydroxydecanoyl-CoA + NAD+ <=> 3-Oxodecanoyl-CoA + NADH + H+ (R04743, EC 1.1.1.35). Catalysed by 3-hydroxyacyl-CoA dehydrogenase: O987_18070, O987_22790.
16. 3-Oxodecanoyl-CoA <=> Octanoyl-CoA + Acetyl-CoA. Octanoyl-CoA + Acetyl-CoA <=> CoA + 3-Oxodecanoyl-CoA (R03778, EC 2.3.1.16). Catalysed by acetyl-CoA acyltransferase: O987_07325, O987_07360, O987_22200.
17. Octanoyl-CoA => trans-Oct-2-enoyl-CoA. Octanoyl-CoA + FAD <=> trans-Oct-2-enoyl-CoA + FADH2 (R03777, EC 1.3.8.7, 1.3.8.8). Catalysed by acyl-CoA dehydrogenase: O987_16805; long-chain-acyl-CoA dehydrogenase: O987_22090.
18. trans-Oct-2-enoyl-CoA <=> (S)-3-Hydroxyoctanoyl-CoA. (S)-3-Hydroxyoctanoyl-CoA <=> trans-Oct-2-enoyl-CoA + H2O (R04746, EC 4.2.1.17). Catalysed by enoyl-CoA hydratase: O987_07620, O987_24330; 3-hydroxyacyl-CoA dehydrogenase / enoyl-CoA hydratase / 3-hydroxybutyryl-CoA epimerase: O987_07470.
19. (S)-3-Hydroxyoctanoyl-CoA <=> 3-Oxooctanoyl-CoA. (S)-3-Hydroxyoctanoyl-CoA + NAD+ <=> 3-Oxooctanoyl-CoA + NADH + H+ (R04745, EC 1.1.1.35). Catalysed by 3-hydroxyacyl-CoA dehydrogenase / enoyl-CoA hydratase / 3-hydroxybutyryl-CoA epimerase: O987_07470; 3-hydroxyacyl-CoA dehydrogenase: O987_18070, O987_22790.
20. 3-Oxooctanoyl-CoA <=> Hexanoyl-CoA + Acetyl-CoA. Hexanoyl-CoA + Acetyl-CoA <=> CoA + 3-Oxooctanoyl-CoA (R04747, EC 2.3.1.16). Catalysed by acetyl-CoA acyltransferase: O987_07325, O987_07360, O987_22200.
21. Hexanoyl-CoA => trans-Hex-2-enoyl-CoA. Hexanoyl-CoA + FAD <=> trans-Hex-2-enoyl-CoA + FADH2 (R04751, EC 1.3.8.1, 1.3.8.7, 1.3.8.8). Catalysed by butyryl-CoA dehydrogenase: O987_02655; acyl-CoA dehydrogenase: O987_16805; long-chain-acyl-CoA dehydrogenase: O987_22090.
22. trans-Hex-2-enoyl-CoA <=> (S)-Hydroxyhexanoyl-CoA. (S)-Hydroxyhexanoyl-CoA <=> trans-Hex-2-enoyl-CoA + H2O (R04749, EC 4.2.1.17). Catalysed by enoyl-CoA hydratase: O987_07620, O987_24330; 3-hydroxyacyl-CoA dehydrogenase / enoyl-CoA hydratase / 3-hydroxybutyryl-CoA epimerase: O987_07470.
23. (S)-Hydroxyhexanoyl-CoA <=> 3-Oxohexanoyl-CoA. (S)-Hydroxyhexanoyl-CoA + NAD+ <=> 3-Oxohexanoyl-CoA + NADH + H+ (R04748, EC 1.1.1.35). Catalysed by 3-hydroxyacyl-CoA dehydrogenase / enoyl-CoA hydratase / 3-hydroxybutyryl-CoA epimerase: O987_07470; 3-hydroxyacyl-CoA dehydrogenase: O987_18070, O987_22790.
24. 3-Oxohexanoyl-CoA <=> Butanoyl-CoA + Acetyl-CoA. Acetyl-CoA + Butanoyl-CoA <=> CoA + 3-Oxohexanoyl-CoA (R01177, EC 2.3.1.16, 2.3.1.9). Catalysed by acetyl-CoA C-acetyltransferase: O987_00130, O987_01095; acetyl-CoA acyltransferase: O987_07325, O987_07360, O987_22200.
25. Butanoyl-CoA <=> Crotonoyl-CoA. Butanoyl-CoA + FAD <=> FADH2 + Crotonoyl-CoA (R01175, EC 1.3.8.1, 1.3.8.7). Catalysed by butyryl-CoA dehydrogenase: O987_02655; acyl-CoA dehydrogenase: O987_16805.
26. Crotonoyl-CoA <=> (S)-3-Hydroxybutanoyl-CoA. (S)-3-Hydroxybutanoyl-CoA <=> Crotonoyl-CoA + H2O (R03026, EC 4.2.1.17). Catalysed by enoyl-CoA hydratase: O987_07620, O987_24330; 3-hydroxyacyl-CoA dehydrogenase / enoyl-CoA hydratase / 3-hydroxybutyryl-CoA epimerase: O987_07470.
27. (S)-3-Hydroxybutanoyl-CoA <=> Acetoacetyl-CoA. (S)-3-Hydroxybutanoyl-CoA + NAD+ <=> Acetoacetyl-CoA + NADH + H+ (R01975, EC 1.1.1.35). Catalysed by 3-hydroxyacyl-CoA dehydrogenase / enoyl-CoA hydratase / 3-hydroxybutyryl-CoA epimerase: O987_07470; 3-hydroxyacyl-CoA dehydrogenase: O987_18070, O987_22790.
28. Acetoacetyl-CoA <=> Acetyl-CoA. 2 Acetyl-CoA <=> CoA + Acetoacetyl-CoA (R00238, EC 2.3.1.16, 2.3.1.9). Catalysed by acetyl-CoA C-acetyltransferase: O987_00130, O987_01095; acetyl-CoA acyltransferase: O987_07325, O987_07360, O987_22200.

[Reaction sequence 3 (genes listed for only part of it)]
1. Acetyl-CoA => Malonyl-CoA. ATP + Acetyl-CoA + HCO3- <=> ADP + Orthophosphate + Malonyl-CoA (R00742, EC 6.4.1.2). Catalysed by acetyl-CoA carboxylase, biotin carboxylase subunit: O987_24480; acetyl-CoA carboxylase carboxyl transferase subunit alpha: O987_06600; acetyl-CoA carboxylase carboxyl transferase subunit beta: O987_05540; acetyl-CoA carboxylase biotin carboxyl carrier protein: O987_24485; acetyl-CoA/propionyl-CoA/long-chain acyl-CoA carboxylase, biotin carboxylase, biotin carboxyl carrier protein: O987_03110.
2. Malonyl-CoA => Malonyl-[acyl-carrier protein]. Malonyl-CoA + Acyl-carrier protein <=> CoA + Malonyl-[acyl-carrier protein] (R01626, EC 2.3.1.39). Catalysed by [acyl-carrier-protein] S-malonyltransferase: O987_05395.
3. From the substrate of step 1: Acetyl-CoA => Acetyl-[acyl-carrier protein]. Reaction R01624.
4. Acetyl-[acyl-carrier protein] + Malonyl-[acyl-carrier protein] => Acetoacetyl-[acp]. Reaction R04355 (O987_25250, O987_15795), as in step 1 of reaction sequence 1.

[Further reactions]
Hexadecanoic acid => Palmitoyl-CoA. ATP + Hexadecanoic acid + CoA <=> AMP + Palmitoyl-CoA + Diphosphate (R01280, EC 6.2.1.3). Catalysed by long-chain-fatty-acid---CoA ligase: O987_22730, O987_25305.
Hexadecanoyl-[acp] => 3-Oxostearoyl-[acp]. Hexadecanoyl-[acp] + Malonyl-[acyl-carrier protein] <=> 3-Oxostearoyl-[acp] + Acyl-carrier protein + CO2 (R07762, EC 2.3.1.179, 2.3.1.41). Catalysed by 3-oxoacyl-[acyl-carrier-protein] synthase I: O987_25250; 3-oxoacyl-[acyl-carrier-protein] synthase II: O987_15795.
3-Oxostearoyl-[acp] => (3R)-3-Hydroxyoctadecanoyl-[acyl-carrier protein]. 3-Oxostearoyl-[acp] + NADPH + H+ <=> (3R)-3-Hydroxyoctadecanoyl-[acyl-carrier protein] + NADP+ (R07763, EC 1.1.1.100). Catalysed by 3-oxoacyl-[acyl-carrier protein] reductase: O987_03710, O987_22110.
(3R)-3-Hydroxyoctadecanoyl-[acyl-carrier protein] => (2E)-Octadecenoyl-[acp]. (3R)-3-Hydroxyoctadecanoyl-[acyl-carrier protein] <=> (2E)-Octadecenoyl-[acp] + H2O (R07764, EC 2.3.1.-, 4.2.1.-). Catalysed by 3-hydroxyacyl-[acyl-carrier-protein] dehydratase: fabZ.
(2E)-Octadecenoyl-[acp] => Octadecanoyl-[acyl-carrier protein]. (2E)-Octadecenoyl-[acp] + NADH + H+ <=> Octadecanoyl-[acyl-carrier protein] + NAD+ (R07765, EC 1.3.1.9). Catalysed by enoyl-[acyl-carrier protein] reductase I: O987_11170.
Links Stearoyl-CoA and Oleoyl-CoA. Stearoyl-CoA + 2 Ferrocytochrome b5 + Oxygen + 2 H+ <=> Oleoyl-CoA + 2 Ferricytochrome b5 + 2 H2O (R02222, EC 1.14.19.1). Catalysed by stearoyl-CoA desaturase (Delta-9 desaturase): O987_04905.

Name of this pathway: Fatty acid metabolism - Comamonas testosteroni TK102
KEGG pathway ctes01212
Class: Pathway map

[Modules complete in this genome]
beta-Oxidation, acyl-CoA synthesis (M00086)
Fatty acid biosynthesis, elongation (M00083)
beta-Oxidation (M00087)
